One subsystem of ecModel_batch (SysBioChalmers/EnzymeConstrained_humanModels), a genome-scale metabolic model of Homo sapiens: 3148 reactions and 340 genes (part 4 of 14).

reaction | equation | compartment | EC | gene rule | PMID
(reversible) | alanine [extracellular] + isoleucine [cytosol] → alanine [cytosol] + isoleucine [extracellular] | several | - | SLC7A5 | -
(reversible) | isoleucine [extracellular] + phenylalanine [cytosol] → isoleucine [cytosol] + phenylalanine [extracellular] | several | - | SLC7A5 or ABCA1 | -
(reversible) | glutamine [extracellular] + isoleucine [cytosol] → glutamine [cytosol] + isoleucine [extracellular] | several | - | SLC7A5 | -
(reversible) | isoleucine [extracellular] + tyrosine [cytosol] → isoleucine [cytosol] + tyrosine [extracellular] | several | - | SLC7A5 | -
(reversible) | cysteine [extracellular] + isoleucine [cytosol] → cysteine [cytosol] + isoleucine [extracellular] | several | - | SLC7A5 | -
(reversible) | isoleucine [extracellular] + leucine [cytosol] → isoleucine [cytosol] + leucine [extracellular] | several | - | SLC7A5 | -
(reversible) | asparagine [extracellular] + isoleucine [cytosol] → asparagine [cytosol] + isoleucine [extracellular] | several | - | SLC7A5 | -
(reversible) | isoleucine [extracellular] + proline [cytosol] → isoleucine [cytosol] + proline [extracellular] | several | - | SLC7A5 | -
(reversible) | homoserine [extracellular] + isoleucine [cytosol] → homoserine [cytosol] + isoleucine [extracellular] | several | - | SLC7A5 | -
(reversible) | alanine [extracellular] + homoserine [cytosol] → alanine [cytosol] + homoserine [extracellular] | several | - | SLC7A5 | -
(reversible) | homoserine [extracellular] + tryptophan [cytosol] → homoserine [cytosol] + tryptophan [extracellular] | several | - | SLC7A5 or ABCA1 | -
(reversible) | glutamine [extracellular] + homoserine [cytosol] → glutamine [cytosol] + homoserine [extracellular] | several | - | SLC7A5 | -
(reversible) | homoserine [extracellular] + phenylalanine [cytosol] → homoserine [cytosol] + phenylalanine [extracellular] | several | - | SLC7A5 or ABCA1 | -
(reversible) | cysteine [extracellular] + homoserine [cytosol] → cysteine [cytosol] + homoserine [extracellular] | several | - | SLC7A5 | -
(reversible) | homoserine [extracellular] + tyrosine [cytosol] → homoserine [cytosol] + tyrosine [extracellular] | several | - | SLC7A5 | -
(reversible) | asparagine [extracellular] + homoserine [cytosol] → asparagine [cytosol] + homoserine [extracellular] | several | - | SLC7A5 | -
(reversible) | homoserine [extracellular] + leucine [cytosol] → homoserine [cytosol] + leucine [extracellular] | several | - | SLC7A5 | -
HMR_5872 | leucine [extracellular] + lysine [cytosol] + Na+ [extracellular] → leucine [cytosol] + lysine [extracellular] + Na+ [cytosol] | several | - | SLC7A6 | -
HMR_5670 | leucine [cytosol] + Na+ [extracellular] + tryptophan [extracellular] → leucine [extracellular] + Na+ [cytosol] + tryptophan [cytosol] | several | - | SLC7A6 or SLC7A5 | -
HMR_5873 | arginine [cytosol] + leucine [extracellular] + Na+ [extracellular] → arginine [extracellular] + leucine [cytosol] + Na+ [cytosol] | several | - | SLC7A6 or SLC3A2 | -
HMR_5685 | leucine [cytosol] + Na+ [extracellular] + phenylalanine [extracellular] → leucine [extracellular] + Na+ [cytosol] + phenylalanine [cytosol] | several | - | SLC7A6 | -
HMR_5874 | leucine [extracellular] + Na+ [extracellular] + ornithine [cytosol] → leucine [cytosol] + Na+ [cytosol] + ornithine [extracellular] | several | - | SLC7A6 | -
HMR_5700 | leucine [cytosol] + Na+ [extracellular] + tyrosine [extracellular] → leucine [extracellular] + Na+ [cytosol] + tyrosine [cytosol] | several | - | SLC7A6 | -
HMR_5875 | histidine [cytosol] + leucine [extracellular] + Na+ [extracellular] → histidine [extracellular] + leucine [cytosol] + Na+ [cytosol] | several | - | SLC7A6 | -
HMR_5746 | leucine [cytosol] + Na+ [extracellular] + proline [extracellular] → leucine [extracellular] + Na+ [cytosol] + proline [cytosol] | several | - | SLC7A6 | -
HMR_5876 | citrulline [cytosol] + leucine [extracellular] + Na+ [extracellular] → citrulline [extracellular] + leucine [cytosol] + Na+ [cytosol] | several | - | SLC7A6 | -
HMR_5776 | leucine [cytosol] + Na+ [extracellular] + valine [extracellular] → leucine [extracellular] + Na+ [cytosol] + valine [cytosol] | several | - | SLC7A6 | -
HMR_9595 | chloride [extracellular] + leucine [extracellular] + 2 Na+ [extracellular] → chloride [cytosol] + leucine [cytosol] + 2 Na+ [cytosol] | several | - | SLC6A9 | -
HMR_5791 | leucine [cytosol] + Na+ [extracellular] + threonine [extracellular] → leucine [extracellular] + Na+ [cytosol] + threonine [cytosol] | several | - | SLC7A6 | -
Transport of Leucine by Y+Lat1 Or Y+Lat2 with Symporter of H | arginine [cytosol] + H+ [extracellular] + leucine [extracellular] → arginine [extracellular] + H+ [cytosol] + leucine [cytosol] | several | - | SLC7A6 and SLC3A2 | -
Transport of 3, 4-Dihydroxy-L-Phenylalanine by Lat1 in Association with 4F2Hc, Across the Apical Surface of the Membranes | L-dopa [extracellular] + leucine [cytosol] → L-dopa [cytosol] + leucine [extracellular] | several | - | SLC7A5 and SLC3A2 | -
(reversible) | leucine [extracellular] → leucine [cytosol] | several | - | SLC7A2 or SLC7A5 or SLC36A1 or SLC7A1 or SLC43A1 or SLC43A2 | -
Transport of L-Kynurenine | leucine [cytosol] + kynurenine [extracellular] → kynurenine [cytosol] + leucine [extracellular] | several | 5.1.3.1 | SLC43A1 | -
Transport of L-Kynurenine (reversible) | kynurenine [cytosol] → kynurenine [extracellular] | several | - | SLC43A1 or SLC43A2 | -
Transport of L-Kynurenine | kynurenine [extracellular] → kynurenine [cytosol] | several | - | SLC43A1 or SLC43A2 | -
Transport of L-Kynurenine (reversible) | kynurenine [cytosol] + leucine [extracellular] → leucine [cytosol] + kynurenine [extracellular] | several | 5.1.3.1 | SLC43A1 | -
(reversible) | glycine [extracellular] + leucine [cytosol] → glycine [cytosol] + leucine [extracellular] | several | - | SLC7A5 | -
(reversible) | leucine [extracellular] + serine [cytosol] → leucine [cytosol] + serine [extracellular] | several | - | SLC7A5 | -
(reversible) | alanine [extracellular] + leucine [cytosol] → alanine [cytosol] + leucine [extracellular] | several | - | SLC7A5 | -
(reversible) | leucine [extracellular] + methionine [cytosol] → leucine [cytosol] + methionine [extracellular] | several | - | SLC7A5 and SLC3A2 | -
(reversible) | glutamine [extracellular] + leucine [cytosol] → glutamine [cytosol] + leucine [extracellular] | several | - | SLC7A5 | -
(reversible) | leucine [extracellular] + tryptophan [cytosol] → leucine [cytosol] + tryptophan [extracellular] | several | - | SLC7A5 | -
(reversible) | asparagine [extracellular] + leucine [cytosol] → asparagine [cytosol] + leucine [extracellular] | several | - | SLC7A5 | -
(reversible) | leucine [extracellular] + phenylalanine [cytosol] → leucine [cytosol] + phenylalanine [extracellular] | several | - | SLC7A5 or ABCA1 | -
Hydrolysis of Leucylleucine (reversible) (No1) | 2 leucine [cytosol] + 8.8146e-07 prot_P28838 [extracellular] → H2O [cytosol] + Leucylleucine [cytosol] | several | - | LAP3 | -
Hydrolysis of Leucylleucine (No1) | H2O [cytosol] + Leucylleucine [cytosol] + 8.8146e-07 prot_P28838 [extracellular] → 2 leucine [cytosol] | several | - | LAP3 | -
HMR_5319 | Na+ [extracellular] + phenylalanine [extracellular] → Na+ [cytosol] + phenylalanine [cytosol] | several | - | SLC7A2 or SLC38A1 or SLC38A2 or SLC7A1 | -
HMR_5082 | phenylalanine [cytosol] → phenylalanine [extracellular] | several | - | SLC7A2 or SLC7A5 or SLC36A1 or SLC7A1 or SLC43A1 or SLC43A2 | -
HMR_5680 | Na+ [extracellular] + phenylalanine [extracellular] + serine [cytosol] → Na+ [cytosol] + phenylalanine [cytosol] + serine [extracellular] | several | - | SLC7A6 | -
HMR_5502 | phenylalanine [cytosol] + serine [extracellular] → phenylalanine [extracellular] + serine [cytosol] | several | - | SLC7A5 | -
HMR_5681 | methionine [cytosol] + Na+ [extracellular] + phenylalanine [extracellular] → methionine [extracellular] + Na+ [cytosol] + phenylalanine [cytosol] | several | - | SLC7A6 | -
HMR_5656 | methionine [extracellular] + Na+ [extracellular] + proline [cytosol] → methionine [cytosol] + Na+ [cytosol] + proline [extracellular] | several | - | SLC7A6 or SLC7A5 | -
HMR_5635 | methionine [cytosol] + Na+ [extracellular] + serine [extracellular] → methionine [extracellular] + Na+ [cytosol] + serine [cytosol] | several | - | SLC7A6 or SLC7A5 | -
HMR_5658 | methionine [extracellular] + Na+ [extracellular] + valine [cytosol] → methionine [cytosol] + Na+ [cytosol] + valine [extracellular] | several | - | SLC7A6 or SLC7A5 | -
HMR_5666 | methionine [cytosol] + Na+ [extracellular] + tryptophan [extracellular] → methionine [extracellular] + Na+ [cytosol] + tryptophan [cytosol] | several | - | SLC7A6 or SLC7A5 | -
HMR_5659 | methionine [extracellular] + Na+ [extracellular] + threonine [cytosol] → methionine [cytosol] + Na+ [cytosol] + threonine [extracellular] | several | - | SLC7A6 or SLC7A5 | -
HMR_5696 | methionine [cytosol] + Na+ [extracellular] + tyrosine [extracellular] → methionine [extracellular] + Na+ [cytosol] + tyrosine [cytosol] | several | - | SLC7A6 | -
HMR_5847 | lysine [cytosol] + methionine [extracellular] + Na+ [extracellular] → lysine [extracellular] + methionine [cytosol] + Na+ [cytosol] | several | - | SLC7A6 | -
HMR_5071 | lysine [extracellular] → lysine [cytosol] | several | - | SLC7A2 or SLC7A1 | -
HMR_5579 | lysine [cytosol] + ornithine [extracellular] → lysine [extracellular] + ornithine [cytosol] | several | - | SLC7A6 or SLC7A5 | -
HMR_8917 | lysine [extracellular] + Na+ [extracellular] → lysine [cytosol] + Na+ [cytosol] | several | - | SLC22A5 | -
HMR_5842 | lysine [cytosol] + Na+ [extracellular] + serine [extracellular] → lysine [extracellular] + Na+ [cytosol] + serine [cytosol] | several | - | SLC7A6 | -
HMR_9596 | chloride [extracellular] + lysine [extracellular] + 2 Na+ [extracellular] → chloride [cytosol] + lysine [cytosol] + 2 Na+ [cytosol] | several | - | SLC6A9 | -
HMR_5852 | lysine [cytosol] + Na+ [extracellular] + tryptophan [extracellular] → lysine [extracellular] + Na+ [cytosol] + tryptophan [cytosol] | several | - | SLC7A6 | -
(reversible) | lysine [extracellular] + ornithine [cytosol] → lysine [cytosol] + ornithine [extracellular] | several | - | SLC7A6 or SLC7A5 | -
HMR_5857 | lysine [cytosol] + Na+ [extracellular] + phenylalanine [extracellular] → lysine [extracellular] + Na+ [cytosol] + phenylalanine [cytosol] | several | - | SLC7A6 | -
HMR_5523 | phenylalanine [cytosol] + tryptophan [extracellular] → phenylalanine [extracellular] + tryptophan [cytosol] | several | - | SLC7A5 | -
HMR_5682 | Na+ [extracellular] + phenylalanine [extracellular] + tryptophan [cytosol] → Na+ [cytosol] + phenylalanine [cytosol] + tryptophan [extracellular] | several | - | SLC7A6 | -
HMR_5533 | phenylalanine [cytosol] + tyrosine [extracellular] → phenylalanine [extracellular] + tyrosine [cytosol] | several | - | SLC7A5 or ABCA1 | -
HMR_5683 | Na+ [extracellular] + phenylalanine [extracellular] + tyrosine [cytosol] → Na+ [cytosol] + phenylalanine [cytosol] + tyrosine [extracellular] | several | - | SLC7A6 | -
HMR_5536 | phenylalanine [cytosol] + proline [extracellular] → phenylalanine [extracellular] + proline [cytosol] | several | - | SLC7A5 or ABCA1 | -
HMR_5686 | Na+ [extracellular] + phenylalanine [extracellular] + proline [cytosol] → Na+ [cytosol] + phenylalanine [cytosol] + proline [extracellular] | several | - | SLC7A6 | -
HMR_5538 | phenylalanine [cytosol] + valine [extracellular] → phenylalanine [extracellular] + valine [cytosol] | several | - | SLC7A5 or ABCA1 | -
HMR_5688 | Na+ [extracellular] + phenylalanine [extracellular] + valine [cytosol] → Na+ [cytosol] + phenylalanine [cytosol] + valine [extracellular] | several | - | SLC7A6 | -
HMR_5539 | phenylalanine [cytosol] + threonine [extracellular] → phenylalanine [extracellular] + threonine [cytosol] | several | - | SLC7A5 or ABCA1 | -
HMR_5689 | Na+ [extracellular] + phenylalanine [extracellular] + threonine [cytosol] → Na+ [cytosol] + phenylalanine [cytosol] + threonine [extracellular] | several | - | SLC7A6 | -
HMR_5637 | Na+ [extracellular] + phenylalanine [cytosol] + serine [extracellular] → Na+ [cytosol] + phenylalanine [extracellular] + serine [cytosol] | several | - | SLC7A6 or SLC7A5 | -
HMR_5858 | arginine [cytosol] + Na+ [extracellular] + phenylalanine [extracellular] → arginine [extracellular] + Na+ [cytosol] + phenylalanine [cytosol] | several | - | SLC7A6 | -
HMR_5667 | Na+ [extracellular] + phenylalanine [cytosol] + tryptophan [extracellular] → Na+ [cytosol] + phenylalanine [extracellular] + tryptophan [cytosol] | several | - | SLC7A6 or SLC7A5 | -
HMR_5859 | Na+ [extracellular] + ornithine [cytosol] + phenylalanine [extracellular] → Na+ [cytosol] + ornithine [extracellular] + phenylalanine [cytosol] | several | - | SLC7A6 | -
HMR_5094 | ornithine [extracellular] → ornithine [cytosol] | several | - | SLC7A2 or SLC7A1 | -
HMR_5844 | Na+ [extracellular] + ornithine [cytosol] + serine [extracellular] → Na+ [cytosol] + ornithine [extracellular] + serine [cytosol] | several | - | SLC7A6 | -
HMR_5508 | serine [cytosol] + valine [extracellular] → serine [extracellular] + valine [cytosol] | several | - | SLC7A5 | -
HMR_5636 | Na+ [extracellular] + serine [extracellular] + tryptophan [cytosol] → Na+ [cytosol] + serine [cytosol] + tryptophan [extracellular] | several | - | SLC7A6 or SLC7A5 | -
HMR_5509 | serine [cytosol] + threonine [extracellular] → serine [extracellular] + threonine [cytosol] | several | - | SLC7A5 | -
HMR_5638 | Na+ [extracellular] + serine [extracellular] + tyrosine [cytosol] → Na+ [cytosol] + serine [cytosol] + tyrosine [extracellular] | several | - | SLC7A6 or SLC7A5 | -
HMR_5665 | Na+ [extracellular] + serine [cytosol] + tryptophan [extracellular] → Na+ [cytosol] + serine [extracellular] + tryptophan [cytosol] | several | - | SLC7A6 or SLC7A5 | -
HMR_5641 | Na+ [extracellular] + proline [cytosol] + serine [extracellular] → Na+ [cytosol] + proline [extracellular] + serine [cytosol] | several | - | SLC7A6 or SLC7A5 | -
HMR_5740 | Na+ [extracellular] + proline [extracellular] + serine [cytosol] → Na+ [cytosol] + proline [cytosol] + serine [extracellular] | several | - | SLC7A6 | -
HMR_5527 | proline [cytosol] + tryptophan [extracellular] → proline [extracellular] + tryptophan [cytosol] | several | - | SLC7A5 or ABCA1 | -
HMR_5741 | methionine [cytosol] + Na+ [extracellular] + proline [extracellular] → methionine [extracellular] + Na+ [cytosol] + proline [cytosol] | several | - | SLC7A6 | -
HMR_5848 | arginine [cytosol] + methionine [extracellular] + Na+ [extracellular] → arginine [extracellular] + methionine [cytosol] + Na+ [cytosol] | several | - | SLC7A6 | -
HMR_5771 | methionine [cytosol] + Na+ [extracellular] + valine [extracellular] → methionine [extracellular] + Na+ [cytosol] + valine [cytosol] | several | - | SLC7A6 | -
HMR_5849 | methionine [extracellular] + Na+ [extracellular] + ornithine [cytosol] → methionine [cytosol] + Na+ [cytosol] + ornithine [extracellular] | several | - | SLC7A6 | -
HMR_5786 | methionine [cytosol] + Na+ [extracellular] + threonine [extracellular] → methionine [extracellular] + Na+ [cytosol] + threonine [cytosol] | several | - | SLC7A6 | -
HMR_5851 | citrulline [cytosol] + methionine [extracellular] + Na+ [extracellular] → citrulline [extracellular] + methionine [cytosol] + Na+ [cytosol] | several | - | SLC7A6 | -
(reversible) | glycine [extracellular] + methionine [cytosol] → glycine [cytosol] + methionine [extracellular] | several | - | SLC7A5 | -
HMR_9597 | chloride [extracellular] + methionine [extracellular] + 2 Na+ [extracellular] → chloride [cytosol] + methionine [cytosol] + 2 Na+ [cytosol] | several | - | SLC6A9 | -
Transport of Methionine by Y+Lat1 Or Y+Lat2 with Symporter of H | arginine [cytosol] + H+ [extracellular] + methionine [extracellular] → arginine [extracellular] + H+ [cytosol] + methionine [cytosol] | several | - | SLC7A6 and SLC3A2 | -
(reversible) | methionine [extracellular] + serine [cytosol] → methionine [cytosol] + serine [extracellular] | several | - | SLC7A5 | -
HMR_5643 | Na+ [extracellular] + serine [extracellular] + valine [cytosol] → Na+ [cytosol] + serine [cytosol] + valine [extracellular] | several | - | SLC7A6 or SLC7A5 | -
HMR_5695 | Na+ [extracellular] + serine [cytosol] + tyrosine [extracellular] → Na+ [cytosol] + serine [extracellular] + tyrosine [cytosol] | several | - | SLC7A6 | -
HMR_5644 | Na+ [extracellular] + serine [extracellular] + threonine [cytosol] → Na+ [cytosol] + serine [cytosol] + threonine [extracellular] | several | - | SLC7A6 or SLC1A5 or SLC1A4 | -
HMR_5770 | Na+ [extracellular] + serine [cytosol] + valine [extracellular] → Na+ [cytosol] + serine [extracellular] + valine [cytosol] | several | - | SLC7A6 | -
HMR_5846 | citrulline [cytosol] + Na+ [extracellular] + serine [extracellular] → citrulline [extracellular] + Na+ [cytosol] + serine [cytosol] | several | - | SLC7A6 | -
HMR_5785 | Na+ [extracellular] + serine [cytosol] + threonine [extracellular] → Na+ [cytosol] + serine [extracellular] + threonine [cytosol] | several | - | SLC7A6 or SLC1A5 or SLC1A4 | -
HMR_6374 | H+ [extracellular] + serine [extracellular] → H+ [cytosol] + serine [cytosol] | several | - | SLC36A1 or SLC36A4 | -
HMR_5114 | serine [cytosol] → serine [mitochondria] | several | - | SFXN3 or SFXN1 | -
(reversible) | phenylalanine [extracellular] + serine [cytosol] → phenylalanine [cytosol] + serine [extracellular] | several | - | SLC7A5 | -
HMR_5698 | Na+ [extracellular] + phenylalanine [cytosol] + tyrosine [extracellular] → Na+ [cytosol] + phenylalanine [extracellular] + tyrosine [cytosol] | several | - | SLC7A6 | -
HMR_5861 | citrulline [cytosol] + Na+ [extracellular] + phenylalanine [extracellular] → citrulline [extracellular] + Na+ [cytosol] + phenylalanine [cytosol] | several | - | SLC7A6 | -
HMR_5743 | Na+ [extracellular] + phenylalanine [cytosol] + proline [extracellular] → Na+ [cytosol] + phenylalanine [extracellular] + proline [cytosol] | several | - | SLC7A6 | -
Transport of Phenylalanine by Y+Lat1 Or Y+Lat2 with Symport of H | arginine [cytosol] + H+ [extracellular] + phenylalanine [extracellular] → arginine [extracellular] + H+ [cytosol] + phenylalanine [cytosol] | several | - | SLC7A6 and SLC3A2 | -
HMR_5773 | Na+ [extracellular] + phenylalanine [cytosol] + valine [extracellular] → Na+ [cytosol] + phenylalanine [extracellular] + valine [cytosol] | several | - | SLC7A6 | -
(reversible) | phenylalanine [extracellular] → phenylalanine [cytosol] | several | - | SLC7A2 or SLC7A5 or SLC36A1 or SLC7A1 or SLC43A1 or SLC43A2 | -
HMR_5788 | Na+ [extracellular] + phenylalanine [cytosol] + threonine [extracellular] → Na+ [cytosol] + phenylalanine [extracellular] + threonine [cytosol] | several | - | SLC7A6 | -
(reversible) | phenylalanine [extracellular] + tryptophan [cytosol] → phenylalanine [cytosol] + tryptophan [extracellular] | several | - | SLC7A5 | -
(reversible) | glycine [extracellular] + phenylalanine [cytosol] → glycine [cytosol] + phenylalanine [extracellular] | several | - | SLC7A5 | -
(reversible) | phenylalanine [extracellular] + tyrosine [cytosol] → phenylalanine [cytosol] + tyrosine [extracellular] | several | - | SLC7A5 or ABCA1 | -
(reversible) | alanine [extracellular] + phenylalanine [cytosol] → alanine [cytosol] + phenylalanine [extracellular] | several | - | SLC7A5 | -
(reversible) | phenylalanine [extracellular] + proline [cytosol] → phenylalanine [cytosol] + proline [extracellular] | several | - | SLC7A5 or ABCA1 | -
(reversible) | glutamine [extracellular] + phenylalanine [cytosol] → glutamine [cytosol] + phenylalanine [extracellular] | several | - | SLC7A5 | -
(reversible) | phenylalanine [extracellular] + valine [cytosol] → phenylalanine [cytosol] + valine [extracellular] | several | - | SLC7A5 or ABCA1 | -
(reversible) | methionine [extracellular] + phenylalanine [cytosol] → methionine [cytosol] + phenylalanine [extracellular] | several | - | SLC7A5 | -
(reversible) | phenylalanine [extracellular] + threonine [cytosol] → phenylalanine [cytosol] + threonine [extracellular] | several | - | SLC7A5 or ABCA1 | -
(reversible) | cysteine [extracellular] + phenylalanine [cytosol] → cysteine [cytosol] + phenylalanine [extracellular] | several | - | SLC7A5 or ABCA1 | -
HMR_5091 | threonine [extracellular] → threonine [cytosol] | several | - | SLC7A2 or SLC7A5 or SLC36A1 or SLC7A1 or SLC43A1 or SLC43A2 | -
HMR_5530 | threonine [cytosol] + tryptophan [extracellular] → threonine [extracellular] + tryptophan [cytosol] | several | - | SLC7A5 or ABCA1 | -
HMR_5326 | Na+ [extracellular] + threonine [extracellular] → Na+ [cytosol] + threonine [cytosol] | several | - | SLC38A1 or SLC38A2 | -
HMR_5547 | threonine [cytosol] + tyrosine [extracellular] → threonine [extracellular] + tyrosine [cytosol] | several | - | SLC7A5 | -
HMR_5565 | proline [cytosol] + threonine [extracellular] → proline [extracellular] + threonine [cytosol] | several | - | SLC7A5 | -
HMR_5742 | Na+ [extracellular] + proline [extracellular] + tryptophan [cytosol] → Na+ [cytosol] + proline [cytosol] + tryptophan [extracellular] | several | - | SLC7A6 | -
HMR_5544 | proline [cytosol] + tyrosine [extracellular] → proline [extracellular] + tyrosine [cytosol] | several | - | SLC7A5 | -
HMR_5744 | Na+ [extracellular] + proline [extracellular] + tyrosine [cytosol] → Na+ [cytosol] + proline [cytosol] + tyrosine [extracellular] | several | - | SLC7A6 | -
HMR_5564 | proline [cytosol] + valine [extracellular] → proline [extracellular] + valine [cytosol] | several | - | SLC7A5 | -
HMR_5748 | Na+ [extracellular] + proline [extracellular] + valine [cytosol] → Na+ [cytosol] + proline [cytosol] + valine [extracellular] | several | - | SLC7A6 | -
HMR_5671 | Na+ [extracellular] + proline [cytosol] + tryptophan [extracellular] → Na+ [cytosol] + proline [extracellular] + tryptophan [cytosol] | several | - | SLC7A6 or SLC7A5 | -
HMR_5749 | Na+ [extracellular] + proline [extracellular] + threonine [cytosol] → Na+ [cytosol] + proline [cytosol] + threonine [extracellular] | several | - | SLC7A6 | -
HMR_5701 | Na+ [extracellular] + proline [cytosol] + tyrosine [extracellular] → Na+ [cytosol] + proline [extracellular] + tyrosine [cytosol] | several | - | SLC7A6 | -
HMR_5877 | lysine [cytosol] + Na+ [extracellular] + proline [extracellular] → lysine [extracellular] + Na+ [cytosol] + proline [cytosol] | several | - | SLC7A6 | -
HMR_5777 | Na+ [extracellular] + proline [cytosol] + valine [extracellular] → Na+ [cytosol] + proline [extracellular] + valine [cytosol] | several | - | SLC7A6 | -
HMR_5878 | arginine [cytosol] + Na+ [extracellular] + proline [extracellular] → arginine [extracellular] + Na+ [cytosol] + proline [cytosol] | several | - | SLC7A6 | -
HMR_5792 | Na+ [extracellular] + proline [cytosol] + threonine [extracellular] → Na+ [cytosol] + proline [extracellular] + threonine [cytosol] | several | - | SLC7A6 | -
HMR_5879 | Na+ [extracellular] + ornithine [cytosol] + proline [extracellular] → Na+ [cytosol] + ornithine [extracellular] + proline [cytosol] | several | - | SLC7A6 | -
Aspartate Intake by System Asct-1 Transporter | aspartate [extracellular] + Na+ [extracellular] + proline [cytosol] → aspartate [cytosol] + Na+ [cytosol] + proline [extracellular] | several | - | SLC1A4 | -
(reversible) | 3-sulfinoalanine [mitochondria] + aspartate [cytosol] → 3-sulfinoalanine [cytosol] + aspartate [mitochondria] | several | - | SLC25A13 or SLC25A12 | -
HMR_3863 | 3-sulfinoalanine [cytosol] + aspartate [mitochondria] → 3-sulfinoalanine [mitochondria] + aspartate [cytosol] | several | - | SLC25A13 or SLC25A12 | -
HMR 3864 | 3-sulfinoalanine [mitochondria] + glutamate [cytosol] + H+ [inner mitochondria] → 3-sulfinoalanine [cytosol] + glutamate [mitochondria] + H+ [mitochondria] | several | - | SLC25A13 or SLC25A12 | -
HMR_3825 | aspartate [mitochondria] + glutamate [cytosol] + H+ [inner mitochondria] → aspartate [cytosol] + glutamate [mitochondria] + H+ [mitochondria] | several | - | SLC25A13 or SLC25A12 | -
HMR_5880 | histidine [cytosol] + Na+ [extracellular] + proline [extracellular] → histidine [extracellular] + Na+ [cytosol] + proline [cytosol] | several | - | SLC7A6 | -
Glutamate Intake by System Asct-1 Transporter | glutamate [extracellular] + Na+ [extracellular] + proline [cytosol] → glutamate [cytosol] + Na+ [cytosol] + proline [extracellular] | several | - | SLC1A4 | -
HMR_4931 | cystine [extracellular] + glutamate [cytosol] → cystine [cytosol] + glutamate [extracellular] | several | - | SLC7A11 and SLC3A2 | -
HMR_4932 | glutamate [extracellular] + H+ [extracellular] + K+ [cytosol] + 3 Na+ [extracellular] → glutamate [cytosol] + H+ [cytosol] + K+ [extracellular] + 3 Na+ [cytosol] | several | - | SLC1A3 or SLC1A1 or SLC1A7 | -
HMR_5332 | ATP [cytosol] + glutamate [cytosol] + H2O [cytosol] → ADP [cytosol] + glutamate [extracellular] + H+ [cytosol] + Pi [cytosol] | several | - | SLC17A7 | -
HMR_5330 | glutamate [extracellular] + Na+ [extracellular] → glutamate [cytosol] + Na+ [cytosol] | several | - | SLC1A3 or SLC1A1 or SLC1A7 or SLC25A20 | -
HMR_5122 | glutamate [cytosol] + H+ [cytosol] → glutamate [mitochondria] + H+ [mitochondria] | several | - | SLC25A22 | -
HMR_5881 | citrulline [cytosol] + Na+ [extracellular] + proline [extracellular] → citrulline [extracellular] + Na+ [cytosol] + proline [cytosol] | several | - | SLC7A6 | -
(reversible) | glycine [extracellular] + proline [cytosol] → glycine [cytosol] + proline [extracellular] | several | - | SLC7A5 | -
HMR_6373 | H+ [extracellular] + proline [extracellular] → H+ [cytosol] + proline [cytosol] | several | - | SLC36A1 or SLC36A4 | -
(reversible) | alanine [extracellular] + proline [cytosol] → alanine [cytosol] + proline [extracellular] | several | - | SLC7A5 | -
(reversible) | proline [extracellular] + serine [cytosol] → proline [cytosol] + serine [extracellular] | several | - | SLC7A5 | -
(reversible) | glutamine [extracellular] + proline [cytosol] → glutamine [cytosol] + proline [extracellular] | several | - | SLC7A5 | -
(reversible) | proline [extracellular] + tryptophan [cytosol] → proline [cytosol] + tryptophan [extracellular] | several | - | SLC7A5 or ABCA1 | -
(reversible) | methionine [extracellular] + proline [cytosol] → methionine [cytosol] + proline [extracellular] | several | - | SLC7A5 | -
(reversible) | proline [extracellular] + tyrosine [cytosol] → proline [cytosol] + tyrosine [extracellular] | several | - | SLC7A5 | -
(reversible) | cysteine [extracellular] + proline [cytosol] → cysteine [cytosol] + proline [extracellular] | several | - | SLC7A5 | -
(reversible) | proline [extracellular] + valine [cytosol] → proline [cytosol] + valine [extracellular] | several | - | SLC7A5 | -
(reversible) | leucine [extracellular] + proline [cytosol] → leucine [cytosol] + proline [extracellular] | several | - | SLC7A5 | -
(reversible) | proline [extracellular] + threonine [cytosol] → proline [cytosol] + threonine [extracellular] | several | - | SLC7A5 | -
(reversible) | asparagine [extracellular] + proline [cytosol] → asparagine [cytosol] + proline [extracellular] | several | - | SLC7A5 | -
(reversible) | homoserine [extracellular] + proline [cytosol] → homoserine [cytosol] + proline [extracellular] | several | - | SLC7A5 | -
Transport of L-Proline   via Proton Symport, Reversible, Lysosomal (reversible) | H+ [cytosol] + proline [cytosol] → H+ [lysosome] + proline [lysosome] | several | 1.14.11.2 | SLC36A1 | -
HMR_5059 | proline [lysosome] → proline [cytosol] | several | - | SLC36A1 | -
Transport of L-Proline   via Proton Symport, Reversible, Lysosomal | H+ [lysosome] + proline [lysosome] → H+ [cytosol] + proline [cytosol] | several | 1.14.11.2 | SLC36A1 | -
HMR_5787 | Na+ [extracellular] + threonine [extracellular] + tryptophan [cytosol] → Na+ [cytosol] + threonine [cytosol] + tryptophan [extracellular] | several | - | SLC7A6 | -
HMR_5572 | threonine [cytosol] + valine [extracellular] → threonine [extracellular] + valine [cytosol] | several | - | SLC7A5 | -
HMR_5789 | Na+ [extracellular] + threonine [extracellular] + tyrosine [cytosol] → Na+ [cytosol] + threonine [cytosol] + tyrosine [extracellular] | several | - | SLC7A6 | -
HMR_5674 | Na+ [extracellular] + threonine [cytosol] + tryptophan [extracellular] → Na+ [cytosol] + threonine [extracellular] + tryptophan [cytosol] | several | - | SLC7A6 or SLC7A5 | -
HMR_5794 | Na+ [extracellular] + threonine [extracellular] + valine [cytosol] → Na+ [cytosol] + threonine [cytosol] + valine [extracellular] | several | - | SLC7A6 | -
HMR_5704 | Na+ [extracellular] + threonine [cytosol] + tyrosine [extracellular] → Na+ [cytosol] + threonine [extracellular] + tyrosine [cytosol] | several | - | SLC7A6 | -
HMR_5892 | lysine [cytosol] + Na+ [extracellular] + threonine [extracellular] → lysine [extracellular] + Na+ [cytosol] + threonine [cytosol] | several | - | SLC7A6 | -
HMR_5779 | Na+ [extracellular] + threonine [cytosol] + valine [extracellular] → Na+ [cytosol] + threonine [extracellular] + valine [cytosol] | several | - | SLC7A6 | -
HMR_5893 | arginine [cytosol] + Na+ [extracellular] + threonine [extracellular] → arginine [extracellular] + Na+ [cytosol] + threonine [cytosol] | several | - | SLC7A6 | -
(reversible) | glycine [extracellular] + threonine [cytosol] → glycine [cytosol] + threonine [extracellular] | several | - | SLC7A5 or SLC3A2 | -
HMR_5894 | Na+ [extracellular] + ornithine [cytosol] + threonine [extracellular] → Na+ [cytosol] + ornithine [extracellular] + threonine [cytosol] | several | - | SLC7A6 | -
(reversible) | alanine [extracellular] + threonine [cytosol] → alanine [cytosol] + threonine [extracellular] | several | - | SLC7A5 | -
HMR_5895 | histidine [cytosol] + Na+ [extracellular] + threonine [extracellular] → histidine [extracellular] + Na+ [cytosol] + threonine [cytosol] | several | - | SLC7A6 | -
(reversible) | glutamine [extracellular] + threonine [cytosol] → glutamine [cytosol] + threonine [extracellular] | several | - | SLC7A5 or SLC3A2 | -
HMR_5896 | citrulline [cytosol] + Na+ [extracellular] + threonine [extracellular] → citrulline [extracellular] + Na+ [cytosol] + threonine [cytosol] | several | - | SLC7A6 | -
(reversible) | serine [extracellular] + threonine [cytosol] → serine [cytosol] + threonine [extracellular] | several | - | SLC7A5 | -
(reversible) | threonine [extracellular] + tryptophan [cytosol] → threonine [cytosol] + tryptophan [extracellular] | several | - | SLC7A5 or ABCA1 | -
(reversible) | methionine [extracellular] + threonine [cytosol] → methionine [cytosol] + threonine [extracellular] | several | - | SLC7A5 | -
(reversible) | threonine [extracellular] + tyrosine [cytosol] → threonine [cytosol] + tyrosine [extracellular] | several | - | SLC7A5 | -
(reversible) | cysteine [extracellular] + threonine [cytosol] → cysteine [cytosol] + threonine [extracellular] | several | - | SLC7A5 | -
(reversible) | threonine [extracellular] + valine [cytosol] → threonine [cytosol] + valine [extracellular] | several | - | SLC7A5 | -
(reversible) | leucine [extracellular] + threonine [cytosol] → leucine [cytosol] + threonine [extracellular] | several | - | SLC7A5 | -
(reversible) | asparagine [extracellular] + threonine [cytosol] → asparagine [cytosol] + threonine [extracellular] | several | - | SLC7A5 | -
(reversible) | homoserine [extracellular] + threonine [cytosol] → homoserine [cytosol] + threonine [extracellular] | several | - | SLC7A5 | -
(reversible) | isoleucine [extracellular] + threonine [cytosol] → isoleucine [cytosol] + threonine [extracellular] | several | - | SLC7A5 | -
HMR_5529 | tryptophan [cytosol] + valine [extracellular] → tryptophan [extracellular] + valine [cytosol] | several | - | SLC7A5 or ABCA1 | -
HMR_5668 | Na+ [extracellular] + tryptophan [extracellular] + tyrosine [cytosol] → Na+ [cytosol] + tryptophan [cytosol] + tyrosine [extracellular] | several | - | SLC7A6 or SLC7A5 | -
HMR_5080 | tryptophan [cytosol] → tryptophan [extracellular] | several | - | SLC7A2 or SLC7A5 or SLC36A1 or SLC7A1 or SLC43A1 or SLC43A2 | -
HMR_5673 | Na+ [extracellular] + tryptophan [extracellular] + valine [cytosol] → Na+ [cytosol] + tryptophan [cytosol] + valine [extracellular] | several | - | SLC7A6 or SLC7A5 | -
HMR_5524 | tryptophan [cytosol] + tyrosine [extracellular] → tryptophan [extracellular] + tyrosine [cytosol] | several | - | SLC7A5 | -
HMR_5853 | arginine [cytosol] + Na+ [extracellular] + tryptophan [extracellular] → arginine [extracellular] + Na+ [cytosol] + tryptophan [cytosol] | several | - | SLC7A6 | -
HMR_5697 | Na+ [extracellular] + tryptophan [cytosol] + tyrosine [extracellular] → Na+ [cytosol] + tryptophan [extracellular] + tyrosine [cytosol] | several | - | SLC7A6 | -
HMR_5854 | Na+ [extracellular] + ornithine [cytosol] + tryptophan [extracellular] → Na+ [cytosol] + ornithine [extracellular] + tryptophan [cytosol] | several | - | SLC7A6 | -
HMR_5772 | Na+ [extracellular] + tryptophan [cytosol] + valine [extracellular] → Na+ [cytosol] + tryptophan [extracellular] + valine [cytosol] | several | - | SLC7A6 | -
HMR_5856 | citrulline [cytosol] + Na+ [extracellular] + tryptophan [extracellular] → citrulline [extracellular] + Na+ [cytosol] + tryptophan [cytosol] | several | - | SLC7A6 | -
Transport of 3-Hydroxy-L-Kynurenine | tryptophan [cytosol] + 3-hydroxy-L-kynurenine [extracellular] → 3-hydroxy-L-kynurenine [cytosol] + tryptophan [extracellular] | several | - | SLC7A5 | -
Transport of 3-Hydroxy-L-Kynurenine (reversible) | 3-hydroxy-L-kynurenine [cytosol] + tryptophan [extracellular] → tryptophan [cytosol] + 3-hydroxy-L-kynurenine [extracellular] | several | - | SLC7A5 | -
(reversible) | glycine [extracellular] + tryptophan [cytosol] → glycine [cytosol] + tryptophan [extracellular] | several | - | SLC7A5 | -
(reversible) | tryptophan [extracellular] → tryptophan [cytosol] | several | - | SLC7A2 or SLC7A5 or SLC36A1 or SLC7A1 or SLC43A1 or SLC43A2 | -
(reversible) | alanine [extracellular] + tryptophan [cytosol] → alanine [cytosol] + tryptophan [extracellular] | several | - | SLC7A5 | -
(reversible) | tryptophan [extracellular] + tyrosine [cytosol] → tryptophan [cytosol] + tyrosine [extracellular] | several | - | SLC7A5 | -
(reversible) | serine [extracellular] + tryptophan [cytosol] → serine [cytosol] + tryptophan [extracellular] | several | - | SLC7A5 | -
(reversible) | tryptophan [extracellular] + valine [cytosol] → tryptophan [cytosol] + valine [extracellular] | several | - | SLC7A5 or ABCA1 | -
(reversible) | methionine [extracellular] + tryptophan [cytosol] → methionine [cytosol] + tryptophan [extracellular] | several | - | SLC7A5 | -
(reversible) | cysteine [extracellular] + tryptophan [cytosol] → cysteine [cytosol] + tryptophan [extracellular] | several | - | SLC7A5 | -
HMR_5546 | tyrosine [cytosol] + valine [extracellular] → tyrosine [extracellular] + valine [cytosol] | several | - | SLC7A5 | -
HMR_5703 | Na+ [extracellular] + tyrosine [extracellular] + valine [cytosol] → Na+ [cytosol] + tyrosine [cytosol] + valine [extracellular] | several | - | SLC7A6 | -
HMR_5774 | Na+ [extracellular] + tyrosine [cytosol] + valine [extracellular] → Na+ [cytosol] + tyrosine [extracellular] + valine [cytosol] | several | - | SLC7A6 | -
HMR_5862 | lysine [cytosol] + Na+ [extracellular] + tyrosine [extracellular] → lysine [extracellular] + Na+ [cytosol] + tyrosine [cytosol] | several | - | SLC7A6 | -
Vesicular Transport | tyrosine [cytosol] → tyrosine [mitochondria] | several | - | - | -
(reversible) | glycine [extracellular] + tyrosine [cytosol] → glycine [cytosol] + tyrosine [extracellular] | several | - | SLC7A5 | -
HMR_5863 | arginine [cytosol] + Na+ [extracellular] + tyrosine [extracellular] → arginine [extracellular] + Na+ [cytosol] + tyrosine [cytosol] | several | - | SLC7A6 | -
(reversible) | alanine [extracellular] + tyrosine [cytosol] → alanine [cytosol] + tyrosine [extracellular] | several | - | SLC7A5 | -
HMR_5864 | Na+ [extracellular] + ornithine [cytosol] + tyrosine [extracellular] → Na+ [cytosol] + ornithine [extracellular] + tyrosine [cytosol] | several | - | SLC7A6 | -
(reversible) | glutamine [extracellular] + tyrosine [cytosol] → glutamine [cytosol] + tyrosine [extracellular] | several | - | SLC7A5 | -
HMR_5866 | citrulline [cytosol] + Na+ [extracellular] + tyrosine [extracellular] → citrulline [extracellular] + Na+ [cytosol] + tyrosine [cytosol] | several | - | SLC7A6 | -
(reversible) | serine [extracellular] + tyrosine [cytosol] → serine [cytosol] + tyrosine [extracellular] | several | - | SLC7A5 | -
(reversible) | tyrosine [extracellular] → tyrosine [cytosol] | several | - | SLC7A2 or SLC7A5 or SLC36A1 or SLC7A1 or SLC43A1 or SLC43A2 | -
(reversible) | methionine [extracellular] + tyrosine [cytosol] → methionine [cytosol] + tyrosine [extracellular] | several | - | SLC7A5 | -
(reversible) | tyrosine [extracellular] + valine [cytosol] → tyrosine [cytosol] + valine [extracellular] | several | - | SLC7A5 | -

Subsystem: Transport reactions